Two-component system - Elizabethkingia anophelis FMS-007
KEGG pathway emn02020
Organism: Elizabethkingia anophelis FMS-007 (Prokaryotes > Bacteria > Bacteroidota > Elizabethkingia)
The steps and any description are KEGG's general ones. This genome's genes are matched to them by orthology.
Class: Environmental Information Processing > Signal transduction

Two-component signal transduction systems enable bacteria to sense, respond, and adapt to changes in their environment or in their intracellular state. Each two-component system consists of a sensor protein-histidine kinase (HK) and a response regulator (RR). In the prototypical two-component pathway, the sensor HK phosphorylates its own conserved His residue in response to a signal(s) in the environment. Subsequently, the phosphoryl group of HK is transferred onto a specific Asp residue on the RR. The activated RR can then effect changes in cellular physiology, often by regulating gene expression. Two-component pathways thus often enable cells to sense and respond to stimuli by inducing changes in transcription.

## Interactions and regulation (reference wiring, genes placed by orthology)
Key: -> activation, -| inhibition, => induced expression, =| repressed expression, --- binding, -+- dissociation, ..> indirect effect, -/- lost interaction, ... state change.
Orthophosphate is linked to M876_04520 [phoR]/M876_08825 [phoR]/M876_18140 [phoR] (relation type not given)
M876_04520 [phoR]/M876_08825 [phoR]/M876_18140 [phoR] -> M876_04515 [phoB1] (phosphorylation)
M876_04515 [phoB1] => M876_05945 [ALP]/M876_09535 [ALP]
M876_08830 [cssR] => M876_15570 [degP]
Potassium cation -> M876_03925 [kdpD]

## Genes
M876_04520: histidine kinase [K07636; EC 2.7.13.3]
M876_08825: hypothetical protein [K07636; EC 2.7.13.3]
M876_18140: histidine kinase [K07636; EC 2.7.13.3]
M876_04515: PhoP family transcriptional regulator [K07658]
M876_05945: alkaline phosphatase [K01077; EC 3.1.3.1]
M876_09535: alkaline phosphatase [K01077; EC 3.1.3.1]
M876_08830: response regulator [K07770]
M876_15570: protease [K04771; EC 3.4.21.107]
M876_03925: FrrC, osmosensitive K+ channel histidine kinase [K07646; EC 2.7.13.3]
M876_03945: potassium-transporting ATPase subunit A [K01546]
M876_03940: potassium-transporting ATPase subunit B [K01547; EC 7.2.2.6]
M876_03935: potassium transporter KtrB [K01548]
M876_08065: chromosomal replication initiation protein [K02313]
M876_01455: hypothetical protein [K18346]
M876_02915: hypothetical protein [K19611]
M876_11785: hypothetical protein [K19611]
M876_15790: membrane protein [K19611]
M876_02660: histidine kinase [K08082; EC 2.7.13.3]
M876_14945: transcriptional regulator [K07687]
M876_04220: glutamine synthetase [K01915; EC 6.3.1.2]
M876_02800: acetyl-CoA acetyltransferase [K00626; EC 2.3.1.9]
M876_02815: acetyl-CoA acetyltransferase [K00626; EC 2.3.1.9]
M876_08365: acetyl-CoA acetyltransferase [K00626; EC 2.3.1.9]
M876_13990: RNA polymerase sigma54 factor [K03092]
M876_03920: histidine kinase [K11383; EC 2.7.13.3]
M876_03650: glutaminase [K01425; EC 3.5.1.2]
M876_03155: cytochrome C [K08738]
M876_08795: hypothetical protein [K08738]
M876_03700: bifunctional cbb3-type cytochrome C oxidase subunit I/II [K15862; EC 7.1.1.9]
M876_16220: bifunctional cbb3-type cytochrome C oxidase subunit I/II [K15862; EC 7.1.1.9]
M876_03705: cytochrome C [K00406]
M876_16230: cytochrome C [K00406]
M876_08725: cytochrome BD ubiquinol oxidase subunit I [K00425; EC 7.1.1.7]
M876_08730: cytochrome D ubiquinol oxidase subunit II [K00426; EC 7.1.1.7]
M876_05985: transporter [K12340]
M876_09185: membrane protein [K12340]
M876_10565: transporter [K12340]
M876_10810: transporter [K12340]
M876_11970: hypothetical protein [K12340]
M876_16465: hypothetical protein [K12340]
M876_16630: transporter [K12340]
M876_13690: sugar transporter [K01991]
M876_13720: sugar transporter [K01991]
M876_08070: protein tyrosine phosphatase [K25307; EC 3.1.3.48]
M876_13685: capsular polysaccharide biosynthesis protein [K16692; EC 2.7.10.3]
M876_13715: chromosome partitioning protein ParA [K16692; EC 2.7.10.3]
M876_09195: glycosyl hydrolase family 5 [K01179; EC 3.2.1.4]
M876_01110: hypothetical protein [K07165]
